Path2Models BMID000000140779: Thiamine metabolism
Organism: Shewanella halifaxensis (strain HAW-EB4)
12 reactions and 11 genes.
The model assigns no subsystems; reactions are grouped by the KEGG pathway of their KEGG reaction, so a group may be only a fragment of its pathway. Arrows are two-way because the pipeline did not curate directions.

reaction | equation | compartment | EC | gene rule | PMID
MNXR48815_i: L-cysteine:[ThiI] sulfurtransferase | L-cysteine zwitterion + [Enzyme]-cysteine ⇌ L-alanine zwitterion + [Enzyme]-S-sulfanylcysteine | intracellular | 2.8.1.7 | Shal_0819 or Shal_1572 | -
MNXR17315_i: R07461 | [Enzyme]-S-sulfanylcysteine + C15813 ⇌ C15814 | intracellular | - | Shal_3075 | -
MNXR55840_i: ATP:4-amino-2-methyl-5-phosphomethylpyrimidine phosphotransferase | 2-Methyl-4-amino-5-hydroxymethylpyrimidine diphosphate + ADP ⇌ ATP + 4-amino-2-methyl-5-phosphonatomethylpyrimidine(2-) | intracellular | 2.7.4.7 | Shal_1901 | -
MNXR2985_i: ATP:4-amino-5-hydroxymethyl-2-methylpyrimidine 5-phosphotransferase | H(+) + ADP + 4-amino-2-methyl-5-phosphonatomethylpyrimidine(2-) ⇌ ATP + 4-amino-5-hydroxymethyl-2-methylpyrimidine | intracellular | 2.7.1.49 | Shal_1901 | -
MNXR15334_i: R03472 | 4-amino-5-hydroxymethyl-2-methylpyrimidine ⇌ 5-amino-1-(5-phosphonato-D-ribosyl)imidazol-3-ium | intracellular | - | Shal_1900 | -
MNXR55960_i: 2-methyl-4-amino-5-hydroxymethylpyrimidine-diphosphate:4-methyl-5-(2-phosphoethyl)-thiazole 2-methyl-4-aminopyridine-5-methenyltransferase | H(+) + 2-Methyl-4-amino-5-hydroxymethylpyrimidine diphosphate + 4-methyl-5-(2-phosphonatooxyethyl)thiazole(2-) ⇌ diphosphate(3-) + thiamine(1+) monophosphate(2-) | intracellular | 2.5.1.3 | Shal_1901 or MetaCyc_GH1X_1963_MONOMER | -
MNXR17314_i: ATP:[ThiS] adenylyltransferase | diphosphate(3-) + C15813 ⇌ C15810 + ATP | intracellular | 2.7.7.73 | Shal_1902 | -
MNXR55959_i: ATP:thiamin-phosphate phosphotransferase | ATP + thiamine(1+) monophosphate(2-) ⇌ ADP + Thiamine diphosphate | intracellular | 2.7.4.16 | Shal_1210 or MetaCyc_GH1X_1230_MONOMER | -
MNXR55934_i: Thiamin diphosphate phosphohydrolase | H2O + Thiamine diphosphate ⇌ H(+) + thiamine(1+) monophosphate(2-) + phosphate | intracellular | 3.6.1.15 | Shal_1210 | -
MNXR1819_i: 1-Deoxy-D-xylulose-5-phosphate pyruvate-lyase (carboxylating) | H(+) + pyruvate + D-glyceraldehyde 3-phosphate ⇌ CO(2) + 1-deoxy-D-xylulose 5-phosphate(2-) | intracellular | 2.2.1.7 | Shal_3080 or MetaCyc_GH1X_3180_MONOMER | -
MNXR19154_i: 2-(2-carboxy-4-methylthiazol-5-yl)ethyl phosphate isomerase | 2-(2-carboxy-4-methylthiazol-5-yl)ethyl phosphate ⇌ (R,Z)- 2-(2-carboxy-4-methylthiazol-5(2H)-ylidene)ethyl phosphate | intracellular | 5.3.99.10 | - | -
MNXR2946_i: ATP:4-methyl-5-(2-hydroxyethyl)-thiazole 2-phosphotransferase | H(+) + ADP + 4-methyl-5-(2-phosphonatooxyethyl)thiazole(2-) ⇌ ATP + 5-(2-hydroxyethyl)-4-methylthiazole | intracellular | 2.7.1.50 | MetaCyc_GH1X_1963_MONOMER | -

Genes: Shal_1210, MetaCyc_GH1X_1230_MONOMER, Shal_3075, Shal_0819, Shal_1572, Shal_1902, Shal_1900, Shal_1901, MetaCyc_GH1X_1963_MONOMER, Shal_3080, MetaCyc_GH1X_3180_MONOMER